AGORA2 Streptococcus agalactiae FSL S3 105: genome-scale metabolic model of Streptococcus agalactiae FSL S3 105 (version 2.01)
AGORA2 reconstructs the metabolism of human-associated microbes: drafts from KBase/ModelSEED refined with the DEMETER pipeline (Heinken et al. 2023, PMID 36658342).

The model has 2206 reactions, 1984 metabolites and 899 genes. Metabolites by compartment: cytosol 1517, extracellular space 467.

Subsystems (reactions, genes):
- Exchange/demand reaction: 481, 122
- Transport, extracellular: 473, 133
- Drug metabolism: 174, 3
- Glycerophospholipid metabolism: 134, 43
- Fatty acid synthesis: 120, 9
- Nucleotide interconversion: 71, 48
- Cell wall biosynthesis: 60, 33
- Glycolysis/gluconeogenesis: 31, 45
- Folate metabolism: 29, 28
- Xenobiotics metabolism: 27, 22
- Methionine and cysteine metabolism: 24, 31
- Pyruvate metabolism: 22, 37
- Pyrimidine synthesis: 22, 20
- Ubiquinone and other terpenoid-quinone biosynthesis: 20, 2
- Pentose and glucuronate interconversions: 20, 25
- Arginine and proline metabolism: 19, 25
- Pentose phosphate pathway: 19, 28
- Aminosugar metabolism: 19, 27
- Starch and sucrose metabolism: 19, 12
- Peptide metabolism: 18, 3
- Glycine, serine, alanine, and threonine metabolism: 17, 19
- Fructose and mannose metabolism: 16, 25
- Flavonoid, isoflavonoid, and polyphenol metabolism: 16, 11
- Purine catabolism: 14, 14
- Reactions with no subsystem: 14, 18
- NAD metabolism: 14, 15
- Vitamin B2 metabolism: 13, 15
- Pyrimidine catabolism: 12, 12
- Histidine metabolism: 12, 5
- Phenylalanine metabolism: 12, 16
- Valine, leucine, and isoleucine metabolism: 11, 5
- Purine synthesis: 11, 11
- CoA synthesis: 10, 11
- Propanoate metabolism: 10, 18
- Galactose metabolism: 10, 16
- Vitamin B12 metabolism: 10, 0
- Thiamine metabolism: 10, 17
- Miscellaneous: 9, 14
- Vitamin B6 metabolism: 8, 8
- Alanine and aspartate metabolism: 8, 9
- Terpenoid backbone biosynthesis: 8, 6
- Heme synthesis: 7, 1
- Squalene and cholesterol synthesis: 7, 14
- Tryptophan metabolism: 6, 4
- Glutamate metabolism: 6, 6
- Inositol phosphate metabolism: 6, 5
- Beta-alanine metabolism: 5, 10
- Lysine metabolism: 5, 4
- Butanoate metabolism: 5, 10
- Sulfur metabolism: 5, 10
- Fatty acid oxidation: 5, 9
- Glutathione metabolism: 5, 7
- Glyoxylate and dicarboxylate metabolism: 5, 7
- Urea cycle: 5, 5
- Nucleotide salvage pathway: 4, 7
- Nucleotide sugar metabolism: 4, 9
- Tetrahydrobiopterin metabolism: 4, 4
- Cholesterol metabolism: 4, 3
- O-glycan degradation: 4, 1
- Vitamin A metabolism: 4, 7
- Tyrosine metabolism: 3, 7
- Ascorbate and aldarate metabolism: 3, 5
- Bile acid metabolism: 3, 7
- Geraniol degradation: 3, 5
- Fatty acid biosynthesis: 3, 1
- Benzoate degradation: 2, 3
- Zeatin biosynthesis: 2, 2
- Toluene degradation: 2, 2
- Aminobenzoate degradation: 2, 2
- Plant polysaccharide degradation: 2, 2
- N-glycan degradation: 2, 1
- Biotin metabolism: 2, 5
- Atrazine degradation: 2, 4
- C5-branched dibasic acid metabolism: 2, 4
- tRNA Charging: 2, 1
- Bile acid synthesis: 2, 5
- Lipopolysaccharide biosynthesis: 2, 3
- Histone phosphorylation: 2, 4
- Limonene and pinene degradation: 2, 2
- Unassigned: 2, 7
- Selenoamino acid metabolism: 2, 4
- ROS detoxification: 2, 2
- Taurine and hypotaurine metabolism: 2, 4
- Others: 2, 4
- Carbon fixation pathways in prokaryotes: 1, 1
- Steroid metabolism: 1, 1
- Sphingolipid metabolism: 1, 2
- Biosynthesis of siderophore group nonribosomal peptides: 1, 3
- Primary amine metabolism: 1, 6
- Citric acid cycle: 1, 2
- Cyanoamino acid metabolism: 1, 2
- Oxidative phosphorylation: 1, 2
- Lipoate metabolism: 1, 2
- CoA catabolism: 1, 1